1496.3074.PATRIC.KEGGprot.bhi (csbl/cdifficile_diet_interactions): Drug metabolism - other enzymes
Organism: an organism or community that the file does not name
8 reactions and 14 genes.
The model file names no subsystems; reactions are grouped by the subsystem or pathway that their identifiers have in BiGG, VMH, KEGG or MetaCyc, so a group may be only a fragment of its pathway.
The model names genes by KEGG entries, such as cdf:CD630_26910. These are probably homologs, not this organism's own genes.

1. 6-Methylthiopurine 5'-Monophosphate Ribonucleotide:Diphosphate Phospho-D-Ribosyltransferase (rxn11766_c), EC 2.4.2.8
   6-Methylmercaptopurine + PRPP <-> 6-Methylthioinosine-5'-monophosphate + PPi + H+  (cytosol)
   Genes: cdf:CD630_26910 or cdc:CD196_3045

2. 6-Thioinosine 5'-Monophosphate:Diphosphate Phospho-D-Ribosyltransferase (rxn11765_c), EC 2.4.2.8
   Mercaptopurine + PRPP <-> 6-Thioinosine 5'-monophosphate + PPi + H+  (cytosol)
   Genes: cdf:CD630_26910 or cdc:CD196_3045

3. 6-thioinosine 5'-monophosphate:NAD+ oxidoreductase (rxn11768_c), EC 1.1.1.205
   H2O + NAD + 6-Thioinosine 5'-monophosphate <-> 6-Thioxanthine 5'-monophosphate + NADH + H+  (cytosol)
   Genes: nir:NSED_00660 or mka:MK1600 or mru:mru_1208 or cdf:CD630_23350 or mfs:MFS40622_0148

4. 6-Thioxanthine 5'-Monophosphate:L-Glutamine Amido-Ligase (Amp-Forming) (rxn11772_c), EC 6.3.5.2
   6-Thioxanthine 5'-monophosphate + H2O + ATP + L-Glutamine <-> 6-Thioguanosine monophosphate + PPi + AMP + L-Glutamate + 3 H+  (cytosol)
   Genes: cdf:CD630_01980

5. 6-Thioguanosine Monophosphate:Diphosphate Phospho-D-Ribosyltransferase (rxn11773_c), EC 2.4.2.8
   Thioguanine + PRPP <-> 6-Thioguanosine monophosphate + PPi + H+  (cytosol)
   Genes: cdf:CD630_26910 or cdc:CD196_3045

6. ATP:5-fluorouridine 5'-phosphotransferase (rxn11760_c), EC 2.7.1.48
   5-Fluorouridine + ATP <-> 5-Fluorouridine monophosphate + ADP + H+  (cytosol)
   Genes: ial:IALB_0134 or cdc:CD196_0498

7. 5'-deoxy-5-fluorocytidine aminohydrolase (rxn11749_c), EC 3.5.4.5
   5'-Deoxy-5-fluorocytidine + H2O + H+ <-> Doxifluridine + NH3  (cytosol)
   Genes: cdf:CD630_24380 or cdc:CD196_0730

8. 5,6-dihydro-5-fluorouracil amidohydrolase (rxn11755_c), EC 3.5.2.2
   5-Fluorodihydrouracil + H2O <-> 2-Fluoro-3-ureidopropionic acid + H+  (cytosol)
   Genes: cdf:CD630_20830 or cdf:CD630_31780